One subsystem of Path2Models BMID000000142274, a genome-scale metabolic model of Chlamydia trachomatis G/SotonG1: 17 reactions and 18 genes.
The model assigns no subsystems; reactions are grouped by the KEGG pathway of their KEGG reaction, so a group may be only a fragment of its pathway. Arrows are two-way because the pipeline did not curate directions.

reaction | equation | compartment | EC | gene rule | PMID
L-serine hydro-lyase [adding 1-C-(indol-3-yl)glycerol 3-phosphate; L-tryptophan and glyceraldehyde-3-phosphate-forming] | H2O + D-glyceraldehyde 3-phosphate + L-tryptophan zwitterion <-> L-serine + (1S,2R)-1-C-(indol-3-yl)glycerol 3-phosphate(2-) | intracellular | 4.2.1.20 | SOTONG1_00172 or SOTONG1_00173 or MetaCyc_GJU4_176_MONOMER | -
(1S,2R)-1-C-(indol-3-yl)glycerol 3-phosphate D-glyceraldehyde-3-phosphate-lyase | indole + D-glyceraldehyde 3-phosphate <-> (1S,2R)-1-C-(indol-3-yl)glycerol 3-phosphate(2-) | intracellular | 4.1.2.8, 4.2.1.20 | SOTONG1_00173 or MetaCyc_GJU4_176_MONOMER | -
1-(2-Carboxyphenylamino)-1-deoxy-D-ribulose-5-phosphate carboxy-lyase(cyclizing) | H(+) + 1-(2-carboxylatophenylamino)-1-deoxy-D-ribulose 5-phosphate(3-) <-> CO(2) + H2O + (1S,2R)-1-C-(indol-3-yl)glycerol 3-phosphate(2-) | intracellular | 4.1.1.48 | MetaCyc_GJU4_345_MONOMER | -
L-serine hydro-lyase (adding indole; L-tryptophan-forming) | H2O + L-tryptophan zwitterion <-> indole + L-serine | intracellular | 4.2.1.122, 4.2.1.20 | SOTONG1_00172 or SOTONG1_00173 or MetaCyc_GJU4_176_MONOMER | -
Phosphoenolpyruvate:D-erythrose-4-phosphate C-(1-carboxyvinyl)transferase (phosphate hydrolysing, 2-carboxy-2-oxoethyl-forming) | H2O + D-erythrose 4-phosphate(2-) + phosphoenolpyruvate <-> 7-phospho-2-dehydro-3-deoxy-D-arabino-heptonate + phosphate | intracellular | 2.5.1.54, 4.1.2.15 | SOTONG1_00401 or MetaCyc_GJU4_403_MONOMER | -
2-Dehydro-3-deoxy-D-arabino-heptonate 7-phosphate phosphate-lyase (cyclyzing) | (-)-3-dehydroquinate + phosphate <-> 7-phospho-2-dehydro-3-deoxy-D-arabino-heptonate | intracellular | 4.2.3.4, 4.6.1.3 | SOTONG1_00388 or MetaCyc_GJU4_390_MONOMER | -
Phosphoenolpyruvate:3-phosphoshikimate 5-O-(1-carboxyvinyl)-transferase | 3-phosphoshikimate + phosphoenolpyruvate <-> 5-O-(1-carboxylatovinyl)-3-phosphonatoshikimate + phosphate | intracellular | 2.5.1.19 | SOTONG1_00385 or MetaCyc_GJU4_387_MONOMER | -
5-O-(1-Carboxyvinyl)-3-phosphoshikimate phosphate-lyase (chorismate-forming) | chorismate(2-) + phosphate <-> 5-O-(1-carboxylatovinyl)-3-phosphonatoshikimate | intracellular | 4.2.3.5 | SOTONG1_00387 or MetaCyc_GJU4_389_MONOMER | -
ATP:shikimate 3-phosphotransferase | H(+) + 3-phosphoshikimate + ADP <-> ATP + shikimate | intracellular | 2.7.1.71 | SOTONG1_00386 or MetaCyc_GJU4_388_MONOMER | -
Shikimate:NADP+ 3-oxidoreductase | H(+) + NADPH + 3-Dehydroshikimate <-> NADP(+) + shikimate | intracellular | 1.1.1.25, 1.1.1.282 | SOTONG1_00389 or MetaCyc_GJU4_391_MONOMER | -
Shikimate:pyrroloquinoline-quinone 3-oxidoreductase | 3-Dehydroshikimate + pyrroloquinoline quinol(3-) <-> pyrroloquinoline quinone + shikimate | intracellular | 1.1.5.8, 1.1.99.25 | SOTONG1_00389 | -
shikimate:NAD+ 3-oxidoreductase | H(+) + NADH(2-) + 3-Dehydroshikimate <-> shikimate + NAD(+) | intracellular | 1.1.1.-, 1.1.1.25, 1.1.1.282 | SOTONG1_00389 | -
3-Dehydroquinate hydro-lyase | H2O + 3-Dehydroshikimate <-> (-)-3-dehydroquinate | intracellular | 4.2.1.10 | SOTONG1_00389 or MetaCyc_GJU4_391_MONOMER | -
N-(5-Phospho-D-ribosyl)anthranilate:pyrophosphate phosphoribosyl-transferase | anthranilate + 5-phosphoribosyl diphosphate <-> diphosphate(3-) + N-(5-phosphonato-beta-D-ribosyl)anthranilate | intracellular | 2.4.2.18 | - | -
N-(5-Phospho-beta-D-ribosyl)anthranilate ketol-isomerase | N-(5-phosphonato-beta-D-ribosyl)anthranilate <-> 1-(2-carboxylatophenylamino)-1-deoxy-D-ribulose 5-phosphate(3-) | intracellular | 5.3.1.24 | SOTONG1_00342 or MetaCyc_GJU4_345_MONOMER | -
L-Phenylalanine:2-oxoglutarate aminotransferase | 2-oxoglutarate + L-phenylalanine <-> keto-phenylpyruvate + L-glutamate | intracellular | 2.6.1.1, 2.6.1.24, 2.6.1.42, 2.6.1.5, 2.6.1.57, 2.6.1.58, 2.6.1.60, 2.6.1.7, 2.6.1.9 | MetaCyc_GJU4_672_MONOMER | -
Chorismate pyruvate-lyase (amino-accepting) | H(+) + anthranilate + pyruvate + L-glutamate <-> chorismate(2-) + L-glutamine zwitterion | intracellular | 4.1.3.27 | - | -

Genes: SOTONG1_00172, SOTONG1_00173, MetaCyc_GJU4_176_MONOMER, SOTONG1_00401, MetaCyc_GJU4_403_MONOMER, SOTONG1_00387, MetaCyc_GJU4_389_MONOMER, SOTONG1_00342, MetaCyc_GJU4_345_MONOMER, SOTONG1_00385, MetaCyc_GJU4_387_MONOMER, SOTONG1_00386, MetaCyc_GJU4_388_MONOMER, SOTONG1_00389, MetaCyc_GJU4_391_MONOMER, SOTONG1_00388, MetaCyc_GJU4_390_MONOMER, MetaCyc_GJU4_672_MONOMER

Subsystem: Phenylalanine, tyrosine and tryptophan biosynthesis